One subsystem of Xylella fastidiosa 9a5c (ModelSEED/ProjectNotebooks), a genome-scale metabolic model of Xylella fastidiosa 9a5c: 11 reactions and 8 genes.
The model file names no subsystems; reactions are grouped by the subsystem or pathway that their identifiers have in BiGG, VMH, KEGG or MetaCyc, so a group may be only a fragment of its pathway.

1. [Acyl-carrier-protein] 4'-pantetheine-phosphohydrolase, EC 3.1.4.14
   H2O + ACP <-> apo-ACP + Phosphopantetheine  (cytosol)
   Genes: GAP

2. ATP:pantetheine-4'-phosphate adenylyltransferase, EC 2.7.7.3
   ATP + Phosphopantetheine <-> PPi + Dephospho-CoA  (cytosol)
   Genes: peg_977

3. ATP:dephospho-CoA 3'-phosphotransferase, EC 2.7.1.24
   ATP + Dephospho-CoA -> ADP + CoA  (cytosol)
   Genes: peg_2520

4. ATP:pantothenate 4'-phosphotransferase, EC 2.7.1.33
   ATP + PAN <-> 4-phosphopantothenate + ADP  (cytosol)
   Genes: peg_1790

5. (R)-4'-Phosphopantothenate:L-cysteine ligase, EC 6.3.2.5, 6.3.2.51
   4-phosphopantothenate + ATP + L-Cysteine -> PPi + (R)-4'-Phosphopantothenoyl-L-cysteine + AMP  (cytosol)
   Genes: peg_149

6. N-[(R)-4'-Phosphopantothenoyl]-L-cysteine carboxy-lyase, EC 4.1.1.36
   (R)-4'-Phosphopantothenoyl-L-cysteine + H+ -> CO2 + Phosphopantetheine  (cytosol)
   Genes: peg_149

7. phosphopantothenate-cysteine ligase, EC 6.3.2.5
   4-phosphopantothenate + CTP + L-Cysteine -> PPi + (R)-4'-Phosphopantothenoyl-L-cysteine + CMP  (cytosol)
   Genes: peg_149

8. 2,3-Dihydroxy-3-methylbutanoate:NADP+ oxidoreductase (isomerizing), EC 1.1.1.86
   H+ + NADPH + ALCTT <-> 2,3-Dihydroxy-isovalerate + NADP  (cytosol)
   Genes: peg_1815

9. 2,3-Dihydroxy-3-methylbutanoate hydro-lyase, EC 4.2.1.9
   2,3-Dihydroxy-isovalerate -> H2O + 3-Methyl-2-oxobutanoate  (cytosol)
   Genes: peg_99

10. 5,10-Methylenetetrahydrofolate:3-methyl-2-oxobutanoate, EC 2.1.2.11
   H2O + 3-Methyl-2-oxobutanoate + 5-10-Methylenetetrahydrofolate <-> Tetrahydrofolate + 2-Dehydropantoate  (cytosol)
   Genes: peg_229

11. (R)-Pantoate:NADP+ 2-oxidoreductase, EC 1.1.1.169
   Pantoate + NADP <-> H+ + 2-Dehydropantoate + NADPH  (cytosol)
   Genes: peg_1815

Genes: GAP, peg_229, peg_1790, peg_149, peg_2520, peg_977, peg_1815, peg_99

Subsystem: Pantothenate and CoA biosynthesis